faecalibacterium_taiwanense (brovolia/bacmodel): CDP-6-deoxy-D-gulose biosynthesis
Organism: Faecalibacterium taiwanense
5 reactions and 2 genes.

- Glucose-1-phosphate <-> D-glucose-6-phosphate in the cytosol. alpha-D-Glucose 1-phosphate 1,6-phosphomutase (EC 5.4.2.2), encoded by scaffold2_size492260_259.
- Ribose 1-phosphate <-> ribose-5-phosphate in the cytosol. D-Ribose 1,5-phosphomutase (EC 5.4.2.7), encoded by scaffold2_size492260_242 or scaffold2_size492260_259.
- alpha-D-Hexose 1-phosphate <-> alpha-D-Hexose 6-phosphate in the cytosol. alpha-D-Hexose 1-phosphate 1,6-phosphomutase (EC 5.4.2.2), encoded by scaffold2_size492260_259.
- Glucose-1-phosphate <-> beta-D-Glucose 6-phosphate in the cytosol. alpha-D-glucose 1,6-phosphomutase (EC 5.4.2.2), encoded by scaffold2_size492260_259.
- Ribose 1-phosphate <-> alpha-D-Ribose 5-phosphate in the cytosol. D-Ribose 1,5-phosphomutase (EC 5.4.2.7), encoded by scaffold2_size492260_242 or scaffold2_size492260_259.